One subsystem of 242231.10 (emmamglass/PATHGENN), a genome-scale metabolic model of Neisseria gonorrhoeae FA 1090: 17 reactions and 13 genes.
The model file names no subsystems; reactions are grouped by the subsystem or pathway that their identifiers have in BiGG, VMH, KEGG or MetaCyc, so a group may be only a fragment of its pathway.
Gene identifiers with a prefix, such as nei:BG910_00260, appear to be sequence matches in KEGG and can belong to other species.

1. Valine--Pyruvate Aminotransferase, EC 2.6.1.66
   Pyruvate + L-Valine <=> L-Alanine + 3-Methyl-2-oxobutanoate  (cytosol)
   Genes: nei:BG910_00260 or ngk:NGK_0120 or ngo:NGO1047 or lhk:LHK_02491

2. 2-Isopropylmalate Synthase, EC 2.3.3.13, 4.1.3.12
   Acetyl-CoA + H2O + 3-Methyl-2-oxobutanoate => 2-Isopropylmalate + CoA + H+  (cytosol)
   Genes: ngk:NGK_0960

3. Isopropylmalate Isomerase, EC 4.2.1.33
   2-Isopropylmalate <=> H2O + 2-Isopropylmaleate  (cytosol)
   Genes: ngk:NGK_1229 or ngo:NGO0679

4. Isopropylmalate Isomerase, EC 4.2.1.33
   3-Isopropylmalate <=> 2-Isopropylmaleate + H2O  (cytosol)
   Genes: ngk:NGK_1229 or ngo:NGO0679

5. Dihydroxy-Acid Dehydratase, EC 4.2.1.9
   2,3-Dihydroxy-3-methylvalerate => H2O + 3MOP  (cytosol)
   Genes: ngk:NGK_0999

6. (R)-2,3-Dihydroxy-3-methylbutanoate:NADP+ oxidoreductase, EC 1.1.1.86
   NADP + 2,3-Dihydroxy-isovalerate <=> NADPH + H+ + 2-Oxo-3-hydroxyisovalerate  (cytosol)
   Genes: ngo:NGO1233

7. (S)-2-Acetolactate methylmutase, EC 1.1.1.86, 5.4.99.3
   (2S)-2-hydroxy-2-methyl-3-oxobutanoate <=> 2-Oxo-3-hydroxyisovalerate  (cytosol)
   Genes: ngo:NGO1233

8. (R)-2,3-Dihydroxy-3-methylpentanoate:NADP+ oxidoreductase, EC 1.1.1.86
   NADP + 2,3-Dihydroxy-3-methylvalerate <=> NADPH + H+ + (R)-3-Hydroxy-3-methyl-2-oxopentanoate  (cytosol)
   Genes: ngo:NGO1233

9. (S)-2-Aceto-2-hydroxybutanoate:NADP+ oxidoreductase (isomerizing), EC 1.1.1.86, 5.4.99.3
   2-Aceto-2-hydroxybutanoate <=> (R)-3-Hydroxy-3-methyl-2-oxopentanoate  (cytosol)
   Genes: ngo:NGO1233

10. (R)-2-Methylmalate Hydro-Lyase, EC 4.2.1.35
   D-Citramalate <=> H2O + Citraconate  (cytosol)
   Genes: ngk:NGK_1229 or ngo:NGO0679

11. 2-methylmaleate hydratase
   Citraconate + H2O <=> D-erythro-3-Methylmalate  (cytosol)
   Genes: ngk:NGK_1229 or ngo:NGO0679

12. (2R,3S)-3-methylmalate:NAD+ oxidoreductase, EC 1.1.1.85
   NAD + D-erythro-3-Methylmalate => NADH + CO2 + 2-Oxobutyrate  (cytosol)
   Genes: ngo:NGO0674

13. Acetolactate Synthase, EC 2.2.1.6
   Pyruvate + H+ + 2-Oxobutyrate <=> CO2 + 2-Aceto-2-hydroxybutanoate  (cytosol)
   Genes: rub:GBA63_11955 or nme:NMB1576 or ngo:NGO1236

14. (S)-2-acetolactate pyruvate-lyase (carboxylating), EC 2.2.1.6, 4.1.3.18
   2 Pyruvate + H+ => CO2 + (2S)-2-hydroxy-2-methyl-3-oxobutanoate  (cytosol)
   Genes: rub:GBA63_11955 or nme:NMB1576 or ngo:NGO1236

15. (R)-2,3-Dihydroxy-3-methylbutanoate:NADP+ oxidoreductase (isomerizing), EC 1.1.1.86
   (2S)-2-hydroxy-2-methyl-3-oxobutanoate + NADPH + H+ <=> NADP + (2R)-2,3-dihydroxy-3-methylbutanoate  (cytosol)
   Genes: ngo:NGO1233

16. (R)-2,3-Dihydroxy-3-methylbutanoate hydro-lyase, EC 4.2.1.9
   (2R)-2,3-dihydroxy-3-methylbutanoate => H2O + 3-Methyl-2-oxobutanoate  (cytosol)
   Genes: ngk:NGK_0999

17. (2R,3S)-3-isopropylmalate:NAD+ oxidoreductase, EC 1.1.1.85
   NAD + 3-Isopropylmalate <=> 2-isopropyl-3-oxosuccinate + NADH + H+  (cytosol)
   Genes: ngo:NGO0674

Genes: nei:BG910_00260, ngk:NGK_0120, ngo:NGO1047, lhk:LHK_02491, ngk:NGK_0999, ngk:NGK_0960, ngo:NGO1233, ngk:NGK_1229, ngo:NGO0679, rub:GBA63_11955, nme:NMB1576, ngo:NGO1236, ngo:NGO0674

Subsystem: Valine, leucine and isoleucine biosynthesis